Peptidoglycan biosynthesis - Chryseobacterium sp. IHB B 17019
KEGG pathway cih00550
Organism: Chryseobacterium sp. IHB B 17019 (Prokaryotes > Bacteria > Bacteroidota > Chryseobacterium)
Genes are placed on KEGG's reference pathway by orthology. The organism may not use every step.
Class: Metabolism > Glycan biosynthesis and metabolism

Peptidoglycan is a macromolecule made of long aminosugar strands cross-linked by short peptides. It forms the cell wall in bacteria surrounding the cytoplasmic membrane. The glycan strands are typically comprised of repeating N-acetylglucosamine (GlcNAc) and N-acetylmuramic acid (MurNAc) disaccharides. Each MurNAc is linked to a peptide of three to five amino acid residues. Disaccharide subunits are first assembled on the cytoplasmic side of the bacterial membrane on a polyisoprenoid anchor (lipid I and II). Polymerization of disaccharide subunits by transglycosylases and cross-linking of glycan strands by transpeptidases occur on the other side of the membrane. Bacterial cell wall biosynthesis inhibitors form a major class of antibiotics.

## Reactions
  UDP-N-acetyl-alpha-D-glucosamine => UDP-N-acetyl-3-(1-carboxyvinyl)-D-glucosamine. Phosphoenolpyruvate + UDP-N-acetyl-alpha-D-glucosamine <=> UDP-N-acetyl-3-(1-carboxyvinyl)-D-glucosamine + Orthophosphate (R00660, EC 2.5.1.7). Catalysed by UDP-N-acetylglucosamine 1-carboxyvinyltransferase: ATE47_11985.
  UDP-N-acetyl-3-(1-carboxyvinyl)-D-glucosamine => UDP-N-acetylmuramate. UDP-N-acetylmuramate + NAD+ <=> UDP-N-acetyl-3-(1-carboxyvinyl)-D-glucosamine + NADH + H+ (R03191, EC 1.3.1.98). Catalysed by UDP-N-acetylmuramate dehydrogenase: ATE47_12020.
  UDP-N-acetylmuramate => UDP-N-acetylmuramoyl-L-alanine. ATP + UDP-N-acetylmuramate + L-Alanine <=> ADP + Orthophosphate + UDP-N-acetylmuramoyl-L-alanine (R03193, EC 6.3.2.8). Catalysed by UDP-N-acetylmuramate--alanine ligase: ATE47_17375.
  UDP-N-acetylmuramoyl-L-alanine => UDP-N-acetylmuramoyl-L-alanyl-D-glutamate. ATP + UDP-N-acetylmuramoyl-L-alanine + D-Glutamate <=> ADP + Orthophosphate + UDP-N-acetylmuramoyl-L-alanyl-D-glutamate (R02783, EC 6.3.2.9). Catalysed by UDP-N-acetylmuramoylalanine--D-glutamate ligase: ATE47_17395.
  UDP-N-acetylmuramoyl-L-alanyl-gamma-D-glutamyl-L-lysine + D-Alanyl-D-alanine => UDPMurNAc(oyl-L-Ala-D-gamma-Glu-L-Lys-D-Ala-D-Ala). ATP + UDP-N-acetylmuramoyl-L-alanyl-gamma-D-glutamyl-L-lysine + D-Alanyl-D-alanine <=> ADP + Orthophosphate + UDPMurNAc(oyl-L-Ala-D-gamma-Glu-L-Lys-D-Ala-D-Ala) (R04573, EC 6.3.2.10). Catalysed by Alr-MurF fusion protein: ATE47_17030; UDP-N-acetylmuramoyl-tripeptide--D-alanyl-D-alanine ligase: ATE47_10075.
  UDPMurNAc(oyl-L-Ala-D-gamma-Glu-L-Lys-D-Ala-D-Ala) + di-trans,poly-cis-Undecaprenyl phosphate => MurAc(oyl-L-Ala-D-gamma-Glu-L-Lys-D-Ala-D-Ala)-diphospho-undecaprenol. UDPMurNAc(oyl-L-Ala-D-gamma-Glu-L-Lys-D-Ala-D-Ala) + di-trans,poly-cis-Undecaprenyl phosphate <=> UMP + MurAc(oyl-L-Ala-D-gamma-Glu-L-Lys-D-Ala-D-Ala)-diphospho-undecaprenol (R05629, EC 2.7.8.13). Catalysed by phospho-N-acetylmuramoyl-pentapeptide-transferase: ATE47_17400.
  MurAc(oyl-L-Ala-D-gamma-Glu-L-Lys-D-Ala-D-Ala)-diphospho-undecaprenol => Undecaprenyl-diphospho-N-acetylmuramoyl-(N-acetylglucosamine)-L-alanyl-gamma-D-glutamyl-L-lysyl-D-alanyl-D-alanine. MurAc(oyl-L-Ala-D-gamma-Glu-L-Lys-D-Ala-D-Ala)-diphospho-undecaprenol + UDP-N-acetyl-alpha-D-glucosamine <=> Undecaprenyl-diphospho-N-acetylmuramoyl-(N-acetylglucosamine)-L-alanyl-gamma-D-glutamyl-L-lysyl-D-alanyl-D-alanine + UDP (R05662, EC 2.4.1.227). Catalysed by UDP-N-acetylglucosamine--N-acetylmuramyl-(pentapeptide) pyrophosphoryl-undecaprenol N-acetylglucosamine transferase: ATE47_17385.
  UDP-N-acetylmuramoyl-L-alanyl-D-glutamate => UDP-N-acetylmuramoyl-L-alanyl-gamma-D-glutamyl-meso-2,6-diaminopimelate. ATP + UDP-N-acetylmuramoyl-L-alanyl-D-glutamate + meso-2,6-Diaminoheptanedioate <=> ADP + Orthophosphate + UDP-N-acetylmuramoyl-L-alanyl-gamma-D-glutamyl-meso-2,6-diaminopimelate (R02788, EC 6.3.2.13). Catalysed by UDP-N-acetylmuramoyl-L-alanyl-D-glutamate--2,6-diaminopimelate ligase: ATE47_17405.
  UDP-N-acetylmuramoyl-L-alanyl-gamma-D-glutamyl-meso-2,6-diaminopimelate + D-Alanyl-D-alanine => UDP-N-acetylmuramoyl-L-alanyl-D-glutamyl-6-carboxy-L-lysyl-D-alanyl-D-alanine. ATP + UDP-N-acetylmuramoyl-L-alanyl-gamma-D-glutamyl-meso-2,6-diaminopimelate + D-Alanyl-D-alanine <=> ADP + Orthophosphate + UDP-N-acetylmuramoyl-L-alanyl-D-glutamyl-6-carboxy-L-lysyl-D-alanyl-D-alanine (R04617, EC 6.3.2.10). Catalysed by Alr-MurF fusion protein: ATE47_17030; UDP-N-acetylmuramoyl-tripeptide--D-alanyl-D-alanine ligase: ATE47_10075.
  UDP-N-acetylmuramoyl-L-alanyl-D-glutamyl-6-carboxy-L-lysyl-D-alanyl-D-alanine + di-trans,poly-cis-Undecaprenyl phosphate => Undecaprenyl-diphospho-N-acetylmuramoyl-L-alanyl-D-glutamyl-meso-2,6-diaminopimeloyl-D-alanyl-D-alanine. UDP-N-acetylmuramoyl-L-alanyl-D-glutamyl-6-carboxy-L-lysyl-D-alanyl-D-alanine + di-trans,poly-cis-Undecaprenyl phosphate <=> UMP + Undecaprenyl-diphospho-N-acetylmuramoyl-L-alanyl-D-glutamyl-meso-2,6-diaminopimeloyl-D-alanyl-D-alanine (R05630, EC 2.7.8.13). Catalysed by phospho-N-acetylmuramoyl-pentapeptide-transferase: ATE47_17400.
  Undecaprenyl-diphospho-N-acetylmuramoyl-L-alanyl-D-glutamyl-meso-2,6-diaminopimeloyl-D-alanyl-D-alanine => Undecaprenyl-diphospho-N-acetylmuramoyl-(N-acetylglucosamine)-L-alanyl-D-glutamyl-meso-2,6-diaminopimeloyl-D-alanyl-D-alanine. Undecaprenyl-diphospho-N-acetylmuramoyl-L-alanyl-D-glutamyl-meso-2,6-diaminopimeloyl-D-alanyl-D-alanine + UDP-N-acetyl-alpha-D-glucosamine <=> Undecaprenyl-diphospho-N-acetylmuramoyl-(N-acetylglucosamine)-L-alanyl-D-glutamyl-meso-2,6-diaminopimeloyl-D-alanyl-D-alanine + UDP (R05032, EC 2.4.1.227). Catalysed by UDP-N-acetylglucosamine--N-acetylmuramyl-(pentapeptide) pyrophosphoryl-undecaprenol N-acetylglucosamine transferase: ATE47_17385.
  UDP-N-acetyl-3-(1-carboxyvinyl)-D-glucosamine => UDP-N-acetylmuramate. UDP-N-acetylmuramate + NADP+ <=> UDP-N-acetyl-3-(1-carboxyvinyl)-D-glucosamine + NADPH + H+ (R03192, EC 1.3.1.98). Catalysed by UDP-N-acetylmuramate dehydrogenase: ATE47_12020.
  D-Alanine <=> D-Alanyl-D-alanine. ATP + 2 D-Alanine <=> ADP + Orthophosphate + D-Alanyl-D-alanine (R01150, EC 6.3.2.4). Catalysed by D-alanine-D-alanine ligase: ATE47_00205.
  di-trans,poly-cis-Undecaprenol => di-trans,poly-cis-Undecaprenyl phosphate. ATP + di-trans,poly-cis-Undecaprenol <=> ADP + di-trans,poly-cis-Undecaprenyl phosphate (R05626, EC 2.7.1.66). Catalysed by undecaprenol kinase: ATE47_09205.
  trans,trans-Farnesyl diphosphate => di-trans,poly-cis-Undecaprenyl diphosphate. trans,trans-Farnesyl diphosphate + 8 Isopentenyl diphosphate <=> di-trans,poly-cis-Undecaprenyl diphosphate + 8 Diphosphate (R06447, EC 2.5.1.31). Catalysed by undecaprenyl diphosphate synthase: ATE47_18665.
  di-trans,poly-cis-Undecaprenyl diphosphate => di-trans,poly-cis-Undecaprenyl phosphate. di-trans,poly-cis-Undecaprenyl diphosphate + H2O <=> di-trans,poly-cis-Undecaprenyl phosphate + Orthophosphate (R05627, EC 3.6.1.27). Catalysed by undecaprenyl-diphosphatase: ATE47_04485; undecaprenyl-diphosphatase: ATE47_05345.

## Other genes on the map
  ATE47_09385: monofunctional biosynthetic peptidoglycan transglycosylase [K03814; EC 2.4.99.28]
  ATE47_16290: peptidoglycan glycosyltransferase [K05366; EC 2.4.99.28, 3.4.16.4]
  ATE47_17390: cell division protein FtsW [K03588; EC 2.4.99.28]
  ATE47_16205: rod shape-determining protein RodA [K05837; EC 2.4.99.28]
  ATE47_16210: peptidoglycan glycosyltransferase [K05515; EC 3.4.16.4]
  ATE47_17410: peptidoglycan glycosyltransferase [K03587; EC 3.4.16.4]
  ATE47_04610: peptidase S13 [K07259; EC 3.4.16.4, 3.4.21.-]
  ATE47_08490: peptidase S13 [K07259; EC 3.4.16.4, 3.4.21.-]
